One subsystem of AGORA2 Escherichia coli KTE176, a genome-scale metabolic model of Escherichia coli KTE176, version 2.01: 6 reactions and 21 genes.

reaction | equation | compartment | EC | gene rule | PMID
GTP:alpha-D-glucose-1-phosphate guanylyltransferase | D-Glucose 1-phosphate + GTP + H+ => GDP-glucose + Diphosphate | cytosol | - | WKS_RS18735 or WP_000030755.1 or WKS_RS08800 or WP_000011611.1 | -
CDP-3,6-dideoxy-D-glucose 2-epimerase | CDP-3,6-dideoxy-D-glucose <=> CDP-3,6-dideoxy-D-mannose | cytosol | - | WP_000735124.1 or WKS_RS13235 or WP_000723250.1 or WP_000866674.1 or WKS_RS04275 or WKS_RS08775 | -
ADP:glucose-1-phosphate adenylyltransferase | ADP + D-Glucose 1-phosphate + H+ <=> ADP alpha-D-glucoside(2-) + phosphate | cytosol | - | WP_001090357.1 | -
Glucose-1-Phosphate Thymidylyltransferase | dTTP + D-Glucose 1-phosphate + H+ => dTDP-glucose(2-) + Diphosphate | cytosol | 2.7.7.24 | WKS_RS21210 or WP_000857549.1 or WKS_RS13220 or WKS_RS04260 | -
DTDPglucose 4, 6-Dehydratase | dTDP-glucose(2-) => dTDP-4-dehydro-6-deoxy-alpha-D-glucose(2-) + H2O | cytosol | 4.2.1.46 | WKS_RS13210 or WP_000699418.1 or WKS_RS04265 or WP_001226621.1 | -
ATP:D-ribose-5-phosphate 1-phosphotransferase | ATP + alpha-D-Ribose 5-phosphate <=> ADP + H+ + D-Ribose 1,5-bisphosphate | cytosol | - | WP_000068076.1 or WKS_RS17060 | -

Genes: WKS_RS18735, WP_000030755.1, WKS_RS08800, WP_000011611.1, WP_000735124.1, WKS_RS13235, WP_000723250.1, WP_000866674.1, WKS_RS04275, WKS_RS08775, WP_001090357.1, WKS_RS21210, WP_000857549.1, WKS_RS13220, WKS_RS04260, WP_000068076.1, WKS_RS17060, WKS_RS13210, WP_000699418.1, WKS_RS04265, WP_001226621.1

Subsystem: Nucleotide sugar metabolism